Pathway: D-Amino acid metabolism - Bordetella holmesii 44057
KEGG pathway bhm00470
Organism: Bordetella holmesii 44057 (Prokaryotes > Bacteria > Betaproteobacteria > Bordetella)
Genes are placed on KEGG's reference pathway by orthology. The organism may not use every step.
Only part of this genome's gene assignments is listed here.
Class: Metabolism > Metabolism of other amino acids

Reactions:
- D-Ornithine <=> 5-Amino-2-oxopentanoic acid. D-Ornithine + 2-Oxo acid <=> 5-Amino-2-oxopentanoic acid + D-Amino acid (R02459, EC 2.6.1.21). Catalysed by D-alanine transaminase: D558_1275.
- D-Arginine <=> 5-Guanidino-2-oxopentanoate. D-Arginine + 2-Oxo acid <=> 5-Guanidino-2-oxopentanoate + D-Amino acid (R02924, EC 2.6.1.21). Catalysed by D-alanine transaminase: D558_1275.
- L-Alanine <=> D-Alanine (R00401, EC 5.1.1.1). Catalysed by alanine racemase: alr (D558_2888).
- D-Alanine <=> Pyruvate. D-Alanine + 2-Oxoglutarate <=> Pyruvate + D-Glutamate (R01148, EC 2.6.1.21). Catalysed by D-alanine transaminase: D558_1275.
- D-Alanine => D-Alanyl-D-alanine. ATP + 2 D-Alanine <=> ADP + Orthophosphate + D-Alanyl-D-alanine (R01150, EC 6.3.2.4). Catalysed by D-alanine-D-alanine ligase: D558_2152.
- D-Alanine <=> Pyruvate. D-Amino acid + Pyruvate <=> 2-Oxo acid + D-Alanine (R01344, EC 2.6.1.21). Catalysed by D-alanine transaminase: D558_1275.
- D-Alanine => O-D-Alanyl-poly(ribitol phosphate). ATP + D-Alanine + Poly(ribitol phosphate) <=> AMP + Diphosphate + O-D-Alanyl-poly(ribitol phosphate) (R02718, EC 6.1.1.13). Catalysed by D-alanine--poly(phosphoribitol) ligase subunit 1: dltA (D558_1976); D-alanine--poly(phosphoribitol) ligase subunit 2: D558_1971.
- L-Aspartate <=> D-Aspartate (R00491, EC 5.1.1.13). Catalysed by aspartate racemase: D558_3582.
- D-Glutamate => UDP-N-acetylmuramoyl-L-alanyl-D-glutamate. ATP + UDP-N-acetylmuramoyl-L-alanine + D-Glutamate <=> ADP + Orthophosphate + UDP-N-acetylmuramoyl-L-alanyl-D-glutamate (R02783, EC 6.3.2.9). Catalysed by UDP-N-acetylmuramoylalanine--D-glutamate ligase: murD (D558_2147).
- D-Phenylalanine <=> Phenylpyruvate. D-Phenylalanine + 2-Oxoglutarate <=> Phenylpyruvate + D-Glutamate (R01582, EC 2.6.1.21). Catalysed by D-alanine transaminase: D558_1275.
- D-Threonine <=> Acetaldehyde + Glycine. D-Threonine <=> Glycine + Acetaldehyde (R08195, EC 4.1.2.42). Catalysed by D-threonine aldolase: D558_1488.
- LL-2,6-Diaminoheptanedioate <=> meso-2,6-Diaminoheptanedioate (R02735, EC 5.1.1.7). Catalysed by diaminopimelate epimerase: dapF (D558_1254).
- meso-2,6-Diaminoheptanedioate => L-Lysine. meso-2,6-Diaminoheptanedioate <=> L-Lysine + CO2 (R00451, EC 4.1.1.20). Catalysed by diaminopimelate decarboxylase: lysA (D558_1458).
- D-Lysine => 6-Amino-2-oxohexanoate. D-Lysine + 2-Oxo acid <=> 6-Amino-2-oxohexanoate + D-Amino acid (R02851, EC 2.6.1.21). Catalysed by D-alanine transaminase: D558_1275.
